Lysine biosynthesis in an organism or community that the file does not name
Subsystem of SRR9219941.asm1 (Gibbons-Lab/2021_microbiome_course_data), a genome-scale metabolic model of an organism or community that the file does not name. It holds 7 reactions and 5 genes.
The model file names no subsystems; reactions are grouped by the subsystem or pathway that their identifiers have in BiGG, VMH, KEGG or MetaCyc, so a group may be only a fragment of its pathway.

1. Dihydrodipicolinate reductase (NADH) reversible, EC 1.3.1.26
   2,3-Dihydrodipicolinate + H+ + Nicotinamide adenine dinucleotide - reduced → Nicotinamide adenine dinucleotide + 2,3,4,5-Tetrahydrodipicolinate  (cytosol)
   Genes: k141_172_97
   MetaNetX MNXR134417

2. L-2,3,4,5-tetrahydrodipicolinate N2-acetyltransferase, EC 2.3.1.-, 2.3.1.89
   Acetyl-CoA + H2O + 2,3,4,5-Tetrahydrodipicolinate ⇌ Coenzyme A + N-Acetyl-L-2-amino-6-oxopimelate  (cytosol)
   Genes: k141_89_146
   Rhea 13085, 13086; KEGG R04364; MetaNetX MNXR95864

3. E N-acetyl-L,L-diaminopimelate aminotransferase, EC 2.6.1.-
   L-Glutamate + N-Acetyl-L-2-amino-6-oxopimelate ⇌ 2-Oxoglutarate + N6-Acetyl-LL-2,6-diaminoheptanedioate  (cytosol)
   Genes: k141_33_68
   Rhea 25315, 25316; KEGG R04467; MetaNetX MNXR95434

4. AACT
   Acetyl-CoA + 2-Oxoglutarate + H2O + 2 H+ ⇌ Coenzyme A + 2 Hydroxybutane 1 2 4 tricarboxylate C7H7O7  (cytosol)
   Genes: k141_172_141

5. HCITI
   2 Hydroxybutane 1 2 4 tricarboxylate C7H7O7 ⇌ Homoisocitrate C7H7O7  (cytosol)

6. HICITD
   Homoisocitrate C7H7O7 + Nicotinamide adenine dinucleotide ⇌ 2 Oxoadipate + CO2 + 3 H+ + Nicotinamide adenine dinucleotide - reduced  (cytosol)
   Genes: k141_172_141

7. N-acetyl-L,L-diaminopimelate deacetylase, EC 3.5.1.47
   H2O + N6-Acetyl-LL-2,6-diaminoheptanedioate ⇌ LL-2,6-Diaminoheptanedioate + Acetate  (cytosol)
   Genes: k141_224_9
   Rhea 20405, 20406; KEGG R02733; MetaNetX MNXR97140

Genes: k141_172_141, k141_33_68, k141_224_9, k141_172_97, k141_89_146